Murein Biosynthesis in an organism or community that the file does not name
Subsystem of iECW_1372 (Elkiscoming/network-science), a genome-scale metabolic model of an organism or community that the file does not name. It holds 15 reactions and 10 genes.

reaction | equation | compartment | EC | gene rule | PMID
Murein polymerizing transglycosylase | 2 Undecaprenyl-diphospho-N-acetylmuramoyl-(N-acetylglucosamine)-L-ala-D-glu-meso-2,6-diaminopimeloyl-D-ala-D-ala [cytosol] → 2 Undecaprenyl diphosphate [cytosol] + 2 H+ [cytosol] + Two linked disacharide pentapeptide murein units (uncrosslinked, middle of chain) [periplasm] | several | - | (mrcA and murJ) or (mrcB and murJ) or (murJ and pbpC) | -
Murein crosslinking transpeptidase 1A:(A2pm->D-ala) (periplasm) | Two linked disacharide pentapeptide murein units (uncrosslinked, middle of chain) → Two disacharide linked murein units, pentapeptide crosslinked tetrapeptide (A2pm->D-ala) (middle of chain) + D-Alanine | periplasm | - | ftsI or mrdA or mrcB or mrcA | -
Murein D,D-carboxypeptidase (murein5px4p) (periplasm) | H2O + Two disacharide linked murein units, pentapeptide crosslinked tetrapeptide (A2pm->D-ala) (middle of chain) → Two disacharide linked murein units, tetrapeptide corsslinked tetrapeptide (A2pm->D-ala) (middle of chain) + D-Alanine | periplasm | 3.4.16.4 | dacA or dacB or dacC or dacD | -
Murein L,D-carboxypeptidase (murein5px4p) (periplasm) | Two disacharide linked murein units, pentapeptide crosslinked tetrapeptide (A2pm->D-ala) (middle of chain) + H2O → Two disacharide linked murein units, tripeptide crosslinked tetrapeptide (A2pm->D-ala) (middle of chain) + D-Alanyl-D-alanine | periplasm | 3.4.17.13 | - | -
Murein crosslinking transpeptidase 1B:(A2pm->A2pm) (periplasm) | Two linked disacharide pentapeptide murein units (uncrosslinked, middle of chain) → Two disacharide linked murein units, pentapeptide corsslinked tripeptide (A2pm->A2pm) (middle of chain) + D-Alanyl-D-alanine | periplasm | - | mrcB or mrcA | -
Murein L,D-carboxypeptidase (murein5px3p) (periplasm) | H2O + Two disacharide linked murein units, pentapeptide corsslinked tripeptide (A2pm->A2pm) (middle of chain) → Two disacharide linked murein units, tripeptide crosslinked tripeptide (A2pm->A2pm) (middle of chain) + D-Alanyl-D-alanine | periplasm | 3.4.17.13 | - | -
Murein D,D-carboxypeptidase (murein5p5p) (periplasm) | H2O + Two linked disacharide pentapeptide murein units (uncrosslinked, middle of chain) → D-Alanine + Two linked disacharide pentapeptide and tetrapeptide murein units (uncrosslinked, middle of chain) | periplasm | 3.4.16.4 | dacA or dacB or dacC or dacD | -
Murein D,D-carboxypeptidase (murein5p4p) (periplasm) | H2O + Two linked disacharide pentapeptide and tetrapeptide murein units (uncrosslinked, middle of chain) → D-Alanine + Two linked disacharide tetrapeptide murein units (uncrosslinked, middle of chain) | periplasm | 3.4.16.4 | dacA or dacB or dacC or dacD | -
Murein L,D-carboxypeptidase (murein4p4p) (periplasm) | H2O + Two linked disacharide tetrapeptide murein units (uncrosslinked, middle of chain) → D-Alanine + Two linked disacharide tetrapeptide and tripeptide murein units (uncrosslinked, middle of chain) | periplasm | 3.4.17.13 | - | -
Murein L,D-carboxypeptidase (murein4p3p) (periplasm) | H2O + Two linked disacharide tetrapeptide and tripeptide murein units (uncrosslinked, middle of chain) → D-Alanine + Two linked disacharide tripeptide murein units (uncrosslinked, middle of chain) | periplasm | 3.4.17.13 | - | -
Murein L,D-carboxypeptidase (murein5p5p) (periplasm) | H2O + Two linked disacharide pentapeptide murein units (uncrosslinked, middle of chain) → D-Alanyl-D-alanine + Two linked disacharide pentapeptide and tripeptide murein units (uncrosslinked, middle of chain) | periplasm | 3.4.17.13 | - | -
Murein D,D-carboxypeptidase (murein5p3p) (periplasm) | H2O + Two linked disacharide pentapeptide and tripeptide murein units (uncrosslinked, middle of chain) → Two linked disacharide tetrapeptide and tripeptide murein units (uncrosslinked, middle of chain) + D-Alanine | periplasm | 3.4.16.4 | dacA or dacB or dacC or dacD | -
Murein polymerizing transglycosylase 2 (three linked units) | Undecaprenyl-diphospho-N-acetylmuramoyl-(N-acetylglucosamine)-L-ala-D-glu-meso-2,6-diaminopimeloyl-D-ala-D-ala [cytosol] + Two linked disacharide pentapeptide murein units (uncrosslinked, middle of chain) [periplasm] → Three linked disacharide pentapeptide murein units (uncrosslinked, middle of chain) [periplasm] + Undecaprenyl diphosphate [cytosol] + H+ [cytosol] | several | - | (mrcA and murJ) or (mrcB and murJ) or (murJ and pbpC) | -
Murein crosslinking transpeptidase 1A:(A2pm->D-ala) (periplasm) | Three linked disacharide pentapeptide murein units (uncrosslinked, middle of chain) → Three disacharide linked murein units (pentapeptide crosslinked tetrapeptide (A2pm->D-ala) tetrapeptide corsslinked tetrapeptide (A2pm->D-ala)) (middle of chain) + 2 D-Alanine | periplasm | - | ftsI or mrdA or mrcA or mrcB | -
Murein D,D-carboxypeptidase (murein5px4px4p) (periplasm) | H2O + Three disacharide linked murein units (pentapeptide crosslinked tetrapeptide (A2pm->D-ala) tetrapeptide corsslinked tetrapeptide (A2pm->D-ala)) (middle of chain) → D-Alanine + Three disacharide linked murein units (tetrapeptide crosslinked tetrapeptide (A2pm->D-ala) & tetrapeptide corsslinked tetrapeptide (A2pm->D-ala)) (middle of chain) | periplasm | 3.4.16.4 | dacA or dacB or dacC or dacD | -

Genes: ftsI, mrdA, mrcB, mrcA, dacA, dacB, dacC, dacD, murJ, pbpC